AGORA2 Enterococcus faecalis str Symbioflor 1: Beta-alanine metabolism
Organism: Enterococcus faecalis str Symbioflor 1
5 reactions and 11 genes.

1. Aminobutyraldehyde Dehydrogenase (ABUTD), EC 1.2.1.-, 1.2.1.19, 1.2.1.3
   4-Aminobutanal + H2O + NAD+ → 4-Aminobutanoate + 2 H+ + NADH  (cytosol)
   Genes: (WP_002356250.1 or WP_002357511.1) or (WP_002381968.1 or EFS1_RS05255)

2. 4-Aminobutyraldehyde:nad[c]+ oxidoreductase (ABUTR), EC 1.2.1.3
   4-Aminobutanal + H2O + NADP+ ⇌ 4-Aminobutanoate + 2 H+ + NADPH  (cytosol)
   Genes: WP_002356250.1 or WP_002357511.1

3. Beta-Aminopropion Aldehyde:NAD+ Oxidoreductase (BAMPPALDOX)
   beta-Aminopropion aldehyde + H2O + NAD+ → beta-alanine + 2 H+ + NADH  (cytosol)
   Genes: WP_002357511.1 or WP_002356250.1

4. N-(D-1-carboxyethyl)-beta-alanine:NAD+ oxidoreductase(beta-alanine-forming) (CEBALAOR)
   beta-Alanopine + H2O + NAD+ ⇌ beta-alanine + H+ + NADH + Pyruvate  (cytosol)
   Genes: EFS1_RS06910 or WP_002355209.1 or WP_002360302.1

5. N-Acetyl-beta-alanine amidohydrolase (NABALAAH)
   H2O + N-Acetyl-beta-alanine ⇌ Acetate + beta-alanine  (cytosol)
   Genes: WP_002386286.1 or WP_002363827.1 or EFS1_RS12715 or EFS1_RS05915